One subsystem of AGORA2 Pseudomonas fragi A22, a genome-scale metabolic model of Pseudomonas fragi A22, version 2.01: 7 reactions and 11 genes.
Reactions are grouped by the subsystem they have in other AGORA2 strains.

reaction | equation | compartment | EC | gene rule | PMID
Sulfate adenyltransferase | ATP + GTP + Water + sulfate => 5-adenylyl sulfate(2-) + GDP + hydrogenphosphate + Diphosphate | cytoplasm | 2.7.7.4 | O5G_RS0107250 and O5G_RS0107255 | -
sulfite reductase (NADPH2) | 3 Water + Hydrogen sulfide + 3 Nicotinamide adenine dinucleotide phosphate <=> 5 proton + 3 Nicotinamide adenine dinucleotide phosphate - reduced + Sulfite | cytoplasm | 1.8.2.2 | O5G_RS0113945 and unknown gene | -
Thiosulfate Sulfurtransferase | hydrogen cyanide + thiosulfate(2-) <=> proton + Sulfite + thiocyanate | cytoplasm | 2.8.1.1 | O5G_RS0114315 | -
Taurine dioxygenase | 2-Oxoglutarate + O2 + Taurine => Aminoacetaldehyde + Carbon dioxide + proton + Sulfite + Succinate | cytoplasm | 1.14.11.17 | O5G_RS0122940 or O5G_RS0111615 | -
FMN-dependent monooxygenase taurine | Reduced FMN + O2 + Taurine => Aminoacetaldehyde + FMN + Water + proton + Sulfite | cytoplasm | - | O5G_RS0121045 or O5G_RS0122980 | -
AMP,sulfite:thioredoxin-disulfide oxidoreductase(adenosine-5-phosphosulfate-forming) | Water + Phosphoadenosine phosphosulfate + Reduced thioredoxin => AMP + 2 proton + hydrogenphosphate + Sulfite + Oxidized thioredoxin | cytoplasm | 1.8.4.10 | O5G_RS0103940 and O5G_RS0103940 | -
Thioredoxin reductase (EC 1.8.1.9) | proton + Nicotinamide adenine dinucleotide phosphate - reduced + Oxidized thioredoxin <=> Nicotinamide adenine dinucleotide phosphate + Reduced thioredoxin | cytoplasm | 1.8.1.9 | O5G_RS0112575 or O5G_RS0107210 | -

Genes: O5G_RS0103940, O5G_RS0107250, O5G_RS0107255, O5G_RS0113945, O5G_RS0122940, O5G_RS0111615, O5G_RS0121045, O5G_RS0122980, O5G_RS0114315, O5G_RS0112575, O5G_RS0107210

Subsystem: Sulfur metabolism